One subsystem of Path2Models BMID000000142502, a genome-scale metabolic model of Staphylococcus aureus subsp. aureus (strain ED133): 6 reactions and 7 genes.
The model assigns no subsystems; reactions are grouped by the KEGG pathway of their KEGG reaction, so a group may be only a fragment of its pathway. Arrows are two-way because the pipeline did not curate directions.

- H(+) + NADH(2-) + acetoacetyl-CoA(4-) <-> (S)-3-hydroxybutanoyl-CoA(4-) + NAD(+) in the intracellular. (S)-3-Hydroxybutanoyl-CoA:NAD+ oxidoreductase (EC 1.1.1.157, 1.1.1.211, 1.1.1.35), encoded by SAOV_0169. KEGG R01975.
- CoA + acetoacetyl-CoA(4-) <-> 2 acetyl-CoA(4-) in the intracellular. Acetyl-CoA:acetyl-CoA C-acetyltransferase (EC 2.3.1.16, 2.3.1.9), encoded by SAOV_0378 or SAOV_0610. KEGG R00238.
- a 2-oxocarboxylate + D-lysinium(1+) <-> a D-amino acid + 6-amino-2-oxohexanoic acid zwitterion in the intracellular. D-Lysine:2-oxocarboxylate aminotransferase (EC 2.6.1.21), encoded by SAOV_1736. KEGG R02851.
- 2 H(+) + 2-oxoadipate(2-) + Enzyme N6-(lipoyl)lysine <-> CO(2) + [Dihydrolipoyllysine-residue succinyltransferase] S-glutaryldihydrolipoyllysine in the intracellular. 2-Oxoadipate:lipoamde 2-oxidoreductase(decarboxylating and acceptor-succinylating) (EC 1.2.4.2), encoded by SAOV_1423c. KEGG R01940.
- dihydrolipoylprotein + glutaryl-CoA(5-) <-> CoA + [Dihydrolipoyllysine-residue succinyltransferase] S-glutaryldihydrolipoyllysine in the intracellular. Glutaryl-CoA:dihydrolipoamide S-succinyltransferase (EC 2.3.1.61), encoded by SAOV_1422c. KEGG R02571.
- CO(2) + crotonoyl-CoA(4-) + a reduced electron-transfer flavoprotein <-> Electron-transferring flavoprotein + glutaryl-CoA(5-) in the intracellular. Glutaryl-CoA:(acceptor) 2,3-oxidoreductase (decarboxylating) (EC 1.3.8.6, 1.3.99.7), encoded by SAOV_0170. KEGG R02488.

Genes: SAOV_0169, SAOV_0378, SAOV_0610, SAOV_1736, SAOV_1423c, SAOV_0170, SAOV_1422c

Subsystem: Lysine degradation